SRR9219851.asm1 (Gibbons-Lab/2021_microbiome_course_data): Phosphate and sulfur
Organism: an organism or community that the file does not name
8 reactions and 3 genes.
The model file names no subsystems; reactions are grouped by the subsystem or pathway that their identifiers have in BiGG, VMH, KEGG or MetaCyc, so a group may be only a fragment of its pathway.

reaction | equation | compartment | EC | gene rule | PMID
FDMO1: FMN dependent monooxygenase  ethanesulfonate | Ethanesulfonate + Flavin mononucleotide reduced C17H21N4O9P + O2 => Acetaldehyde + FMN C17H19N4O9P + H2O + H+ + Sulfite | cytosol | - | k141_148_5 | -
SULR_1: Sulfite reductase  NADPH2 | 3 H2O + Hydrogen sulfide + 3 NADP+ <=> 5 H+ + 3 NADPH + Sulfite | cytosol | 1.8.1.2 | k141_174_111 or k141_174_112 | -
FDMO2_1: FMN dependent monooxygenase  butanesulfonate | Butanesulfonate + Flavin mononucleotide reduced C17H21N4O9P + O2 => Butanal + FMN C17H19N4O9P + H2O + H+ + Sulfite | cytosol | - | k141_148_5 | -
FDMO3_1: FMN dependent monooxygenase  hexanesulfonate | Flavin mononucleotide reduced C17H21N4O9P + Hexanesulfonate + O2 => FMN C17H19N4O9P + H2O + H+ + Hexanal + Sulfite | cytosol | - | k141_148_5 | -
FDMO4_1: FMN dependent monooxygenase  taurine | Flavin mononucleotide reduced C17H21N4O9P + O2 + Taurine => Aminoacetaldehyde C2H5NO + FMN C17H19N4O9P + H2O + H+ + Sulfite | cytosol | - | k141_148_5 | -
FDMO5_1: FMN dependent monooxygenase  sulfoacetate | Flavin mononucleotide reduced C17H21N4O9P + O2 + Sulfoacetate => FMN C17H19N4O9P + Glyoxylate + H2O + H+ + Sulfite | cytosol | - | k141_148_5 | -
FDMO6_1: FMN dependent monooxygenase  isethionate | Flavin mononucleotide reduced C17H21N4O9P + Isethionate + O2 => FMN C17H19N4O9P + Glycolaldehyde + H2O + H+ + Sulfite | cytosol | - | k141_148_5 | -
FDMO_1: FmnRD dependent monooxygenase  methanesulfonate | Flavin mononucleotide reduced C17H21N4O9P + Methanesulfonate + O2 => Formaldehyde + FMN C17H19N4O9P + H2O + H+ + Sulfite | cytosol | - | k141_148_5 | -

Genes: k141_148_5, k141_174_111, k141_174_112